One subsystem of Phycisphaera-mikurensis (paromita98/RECONSTRUCTION-OF-GENOME-SCALE-METABOLIC-MODEL), a genome-scale metabolic model of Phycisphaera mikurensis: 3 reactions and 2 genes.

- UDP-glucose <-> UDP-galactose in the cytosol. UDPglucose 4-epimerase (EC 5.1.3.2), encoded by NC_017080_1_1258879_1257857 or NC_017080_1_2227285_2228271.
- UDP-N-acetylglucosamine <-> UDP-N-acetyl-D-galactosamine in the cytosol. UDP-N-acetyl-D-glucosamine 4-epimerase (EC 5.1.3.2), encoded by NC_017080_1_1258879_1257857 or NC_017080_1_2227285_2228271.
- dTDPglucose <-> dTDP-galactose in the cytosol. dTDPglucose 4-epimerase (EC 5.1.3.2), encoded by NC_017080_1_1258879_1257857 or NC_017080_1_2227285_2228271.

Genes: NC_017080_1_1258879_1257857, NC_017080_1_2227285_2228271

Subsystem: mycolyl-arabinogalactan-peptidoglycan complex biosynthesis